Thiamine metabolism in Gardnerella vaginalis JCP8151A
Subsystem of 1261067.4 (emmamglass/Gardnerella_Pangenome), a genome-scale metabolic model of Gardnerella vaginalis JCP8151A. It holds 6 reactions and 4 genes.
The model file names no subsystems; reactions are grouped by the subsystem or pathway that their identifiers have in BiGG, VMH, KEGG or MetaCyc, so a group may be only a fragment of its pathway.
Identifiers like gvg:HMPREF0421_20209 are KEGG genes, often of other species, which seem to stand in for this genome's matching genes.

1. Hydroxymethylpyrimidine Kinase (Phosphorylating) (rxn28046_c), EC 2.7.1.49
   Toxopyrimidine + ATP <=> ADP + H+ + 4-Amino-5-phosphomethyl-2-methylpyrimidine  (cytosol)
   Genes: gvg:HMPREF0421_20209

2. Hydroxymethylpyrimidine Phosphokinase (rxn28109_c), EC 2.7.4.7
   4-Amino-5-phosphomethyl-2-methylpyrimidine + ATP <=> 4-Amino-2-methyl-5-diphosphomethylpyrimidine + ADP  (cytosol)
   Genes: gvg:HMPREF0421_20209

3. Hydroxyethylthiazole Kinase (rxn31983_c), EC 2.7.1.50
   4-Methyl-5--2-hydroxyethyl-thiazole + ATP <=> 4-Methyl-5--2-phosphoethyl-thiazole + ADP + H+  (cytosol)
   Genes: gvh:HMPREF9231_0090

4. Rxnqt-4191.D (rxn33098_c), EC 3.1.3.-, 3.1.3.100, 3.1.3.2
   Thiamine phosphate + H2O => Thiamin + Phosphate + H+  (cytosol)
   Genes: psuu:Psuf_007680

5. Thiamine Pyrophosphokinase (rxn32226_c), EC 2.7.6.2
   ATP + Thiamin <=> AMP + TPP + H+  (cytosol)
   Genes: gvg:HMPREF0421_21167

6. Thiamin Diphosphate Phosphohydrolase (rxn31790_c), EC 3.6.1.15
   TPP + H2O <=> Phosphate + H+ + Thiamine phosphate  (cytosol)
   Genes: psuu:Psuf_007680

Genes: psuu:Psuf_007680, gvg:HMPREF0421_20209, gvh:HMPREF9231_0090, gvg:HMPREF0421_21167